# Cardiolipin Biosynthesis CL(16:0/16:0/14:0/22:5(7Z,10Z,13Z,16Z,19Z)) (SMP0205867)

Organism: Homo sapiens
Category: Metabolite Pathway / Metabolic

## Reactions among these elements
1. Dihydroxyacetone phosphate + NADH => Glycerol 3-phosphate + NAD; catalyst: Glycerol-3-phosphate dehydrogenase [NAD(+)], cytoplasmic (GPD1)
2. LysoPA(16:0/0:0) => PA(16:0/16:0); catalyst: Phosphatidate cytidylyltransferase 2
3. Cytidine triphosphate + PA(16:0/16:0) => Pyrophosphate + CDP-DG(16:0/16:0); catalyst: Phosphatidate cytidylyltransferase 2 (CDS2)
4. CDP-DG(16:0/16:0) => PGP(16:0/16:0); catalyst: CDP-diacylglycerol--glycerol-3-phosphate 3-phosphatidyltransferase, mitochondrial (PGS1)
5. PGP(16:0/16:0) => PG(16:0/16:0); catalyst: Phosphatidylglycerophosphatase and protein-tyrosine phosphatase 1 (PTPMT1)
6. PGP(16:0/16:0) + Water => PG(16:0/16:0) + Phosphate; catalyst: Phosphatidylglycerophosphatase and protein-tyrosine phosphatase 1 (PTPMT1)
7. CDP-DG(16:0/16:0) + Glycerol 3-phosphate => PGP(16:0/16:0) + Cytidine monophosphate; catalyst: CDP-diacylglycerol--glycerol-3-phosphate 3-phosphatidyltransferase, mitochondrial (PGS1)

## Proteins
Glycerol-3-phosphate dehydrogenase [NAD(+)], cytoplasmic (GPD1, P21695); 1-Acyl-sn-glycerol-3-phosphate acyltransferase epsilon (AGPAT5, Q9NUQ2); Phosphatidate cytidylyltransferase 2 (CDS2, O95674); CDP-diacylglycerol--glycerol-3-phosphate 3-phosphatidyltransferase, mitochondrial (PGS1, Q32NB8); Phosphatidylglycerophosphatase and protein-tyrosine phosphatase 1 (PTPMT1, Q8WUK0); Cardiolipin synthase (CRLS1, Q9UJA2); Glycerol-3-phosphate acyltransferase

## Genes in the diagram
GPAM

## Metabolites
CDP-DG(16:0/16:0); Coenzyme A; Cytidine monophosphate; Cytidine triphosphate; Dihydroxyacetone phosphate; Glycerol 3-phosphate; Hydrogen Ion; LysoPA(16:0/0:0); NAD; NADH; PA(16:0/16:0); PG(16:0/16:0); PGP(16:0/16:0); Phosphate; Pyrophosphate; Water

## Summary
Cardiolipin (CL) is an important component of the inner mitochondrial membrane where it constitutes about 20% of the total lipid composition. It is essential for the optimal function of numerous enzymes that are involved in mitochondrial energy metabolism (Wikipedia). Cardiolipin biosynthesis occurs mainly in the mitochondria, but there also exists an alternative synthesis route for CDP-diacylglycerol that takes place in the endoplasmic reticulum. This second route may supplement this pathway. All membrane-localized enzymes are coloured dark green in the image. First, dihydroxyacetone phosphate (or glycerone phosphate) from glycolysis is used by the cytosolic enzyme glycerol-3-phosphate dehydrogenase [NAD(+)] to synthesize sn-glycerol 3-phosphate. Second, the mitochondrial outer membrane enzyme glycerol-3-phosphate acyltransferase esterifies an acyl-group to the sn-1 position of sn-glycerol 3-phosphate to form 1-acyl-sn-glycerol 3-phosphate (lysophosphatidic acid or LPA). Third, the enzyme 1-acyl-sn-glycerol-3-phosphate acyltransferase converts LPA into phosphatidic acid (PA or 1,2-diacyl-sn-glycerol 3-phosphate) by esterifying an acyl-group to the sn-2 position of the glycerol backbone. PA is then transferred to the inner mitochondrial membrane to continue cardiolipin synthesis. Fourth, magnesium-dependent phosphatidate cytidylyltransferase catalyzes the conversion of PA into CDP-diacylglycerol. Fifth, CDP-diacylglycerol--glycerol-3-phosphate 3-phosphatidyltransferase synthesizes phosphatidylglycerophosphate (PGP). Sixth, phosphatidylglycerophosphatase and protein-tyrosine phosphatase dephosphorylates PGP to form phosphatidylglycerol (PG). Last, cardiolipin synthase catalyzes the synthesis of cardiolipin by transferring a phosphatidyl group from a second CDP-diacylglycerol to PG. It requires a divalent metal cation cofactor.

## References
PMID 16678169, PMID 21173190, PMID 22409430, PMID 18238778, PMID 16460752, PMID 24549054, PMID 7772607, PMID 14702039, PMID 17974005